model_acaldus2 (ruirnunes/MicrobialCommunity): Pantothenate and CoA biosynthesis
Organism: an organism or community that the file does not name
14 reactions and 12 genes.

- L-Aspartate → beta-Alanine + CO2 in the cytoplasmic. L-Aspartate => beta-Alanine + CO2 (EC 3.1.1.107), no gene assigned.
- beta-Alanine + (R)-Pantoate + ATP → Diphosphate + Pantothenate + AMP in the cytoplasmic. ATP + (R)-Pantoate + beta-Alanine => AMP + Diphosphate + Pantothenate (EC 6.3.2.1), encoded by Atc_1508.
- Pantothenate + ATP → ADP + D-4'-Phosphopantothenate in the cytoplasmic. ATP + Pantothenate => ADP + D-4'-Phosphopantothenate (EC 1.1.1.260), no gene assigned.
- L-Cysteine + CTP + D-4'-Phosphopantothenate → Diphosphate + CMP + (R)-4'-Phosphopantothenoyl-L-cysteine in the cytoplasmic. CTP + D-4'-Phosphopantothenate + L-Cysteine => CMP + Diphosphate + (R)-4'-Phosphopantothenoyl-L-cysteine (EC 6.3.2.5), encoded by Atc_2497.
- (R)-4'-Phosphopantothenoyl-L-cysteine → CO2 + Pantetheine 4'-phosphate in the cytoplasmic. (R)-4'-Phosphopantothenoyl-L-cysteine => Pantetheine 4'-phosphate + CO2 (EC 4.1.1.36), encoded by Atc_2497.
- ATP + Pantetheine 4'-phosphate → Diphosphate + Dephospho-CoA in the cytoplasmic. ATP + Pantetheine 4'-phosphate => Diphosphate + Dephospho-CoA (EC 2.7.7.3), encoded by Atc_0471.
- Dephospho-CoA + H2O → AMP + Pantetheine 4'-phosphate in the cytoplasmic. Dephospho-CoA + H2O => Pantetheine 4'-phosphate + AMP (EC 3.6.1.9), encoded by Atc_2819.
- Dephospho-CoA + ATP → ADP + CoA in the cytoplasmic. ATP + Dephospho-CoA => ADP + CoA (EC 2.7.1.24), encoded by Atc_2863.
- 2 Pyruvate → (S)-2-Acetolactate + CO2 in the cytoplasmic. 2 Pyruvate => (S)-2-Acetolactate + CO2 (EC 2.2.1.6), encoded by Atc_1765 or Atc_1766.
- NADPH + (S)-2-Acetolactate + H+ → NADP+ + (R)-2,3-Dihydroxy-3-methylbutanoate in the cytoplasmic. (S)-2-Acetolactate + NADPH + H+ => (R)-2,3-Dihydroxy-3-methylbutanoate + NADP+ (EC 1.1.1.86), encoded by Atc_1764.
- (R)-2,3-Dihydroxy-3-methylbutanoate → H2O + 3-Methyl-2-oxobutanoic acid in the cytoplasmic. (R)-2,3-Dihydroxy-3-methylbutanoate => 3-Methyl-2-oxobutanoic acid + H2O (EC 4.2.1.9), encoded by Atc_0816 or Atc_1044.
- 5,10-Methylenetetrahydrofolate + H2O + 3-Methyl-2-oxobutanoic acid ⇌ Tetrahydrofolate + 2-Dehydropantoate in the cytoplasmic. 5,10-Methylenetetrahydrofolate + 3-Methyl-2-oxobutanoic acid + H2O <=> Tetrahydrofolate + 2-Dehydropantoate (EC 2.1.2.11), encoded by Atc_1509.
- NADPH + H+ + 2-Dehydropantoate → NADP+ + (R)-Pantoate in the cytoplasmic. NADPH + H+ + 2-Dehydropantoate => (R)-Pantoate + NADP+ (EC 1.1.1.169), no gene assigned.
- L-Glutamate + 3-Methyl-2-oxobutanoic acid ⇌ L-Valine + 2-Oxoglutarate in the cytoplasmic. 3-Methyl-2-oxobutanoic acid + L-Glutamate <=> L-Valine + 2-Oxoglutarate (EC 2.6.1.42, 2.6.1.6), encoded by Atc_1972.

Genes: Atc_0471, Atc_1509, Atc_0816, Atc_1044, Atc_1508, Atc_2497, Atc_2819, Atc_1764, Atc_1972, Atc_1765, Atc_1766, Atc_2863